Path2Models BMID000000141953: Pyruvate metabolism
Organism: Campylobacter jejuni subsp. jejuni serotype O:6 (strain 81116 / NCTC 11828)
30 reactions and 32 genes.
The model assigns no subsystems; reactions are grouped by the KEGG pathway of their KEGG reaction, so a group may be only a fragment of its pathway. Arrows are two-way because the pipeline did not curate directions.

1. acetyl-CoA:phosphate acetyltransferase (MNXR4502_i), EC 2.3.1.8
   CoA + acetyl phosphate(2-) ⇌ acetyl-CoA(4-) + phosphate  (intracellular)
   Genes: C8J_0656
   KEGG R00230

2. acetyl-CoA:3-methyl-2-oxobutanoate C-acetyltransferase (thioester-hydrolysing, carboxymethyl-forming) (MNXR3135_i), EC 2.3.3.13, 4.1.3.12
   H2O + acetyl-CoA(4-) + 3-methyl-2-oxobutanoate ⇌ H(+) + CoA + (2S)-2-isopropylmalate(2-)  (intracellular)
   Genes: C8J_0505 or C8J_1625
   KEGG R01213

3. acetyl adenylate:CoA acetyltransferase (MNXR56276_i), EC 6.2.1.1
   H(+) + AMP + acetyl-CoA(4-) ⇌ CoA + acetyl AMP  (intracellular)
   Genes: C8J_1436
   KEGG R00236

4. ATP:acetate adenylyltransferase (MNXR56306_i), EC 6.2.1.1
   H(+) + acetate + ATP ⇌ diphosphate(3-) + acetyl AMP  (intracellular)
   Genes: C8J_1436
   KEGG R00316

5. diphosphate:acetate phosphotransferase (MNXR8294_i), EC 2.7.2.12
   acetyl phosphate(2-) + phosphate ⇌ diphosphate(3-) + acetate  (intracellular)
   Genes: C8J_0657
   KEGG R00320

6. ATP:acetate phosphotransferase (MNXR390_i), EC 2.7.2.1, 2.7.2.15
   acetyl phosphate(2-) + ADP ⇌ acetate + ATP  (intracellular)
   Genes: C8J_0657
   KEGG R00315

7. Acetate:CoA ligase (ADP-forming) (MNXR9724_i), EC 6.2.1.13
   CoA + acetate + ATP ⇌ acetyl-CoA(4-) + ADP + phosphate  (intracellular)
   Genes: C8J_1436
   KEGG R00229

8. Acetyl-CoA:carbon-dioxide ligase (ADP-forming) (MNXR358_i), EC 6.4.1.2
   H(+) + malonyl-CoA(5-) + ADP + phosphate ⇌ acetyl-CoA(4-) + ATP + bicarbonate  (intracellular)
   Genes: C8J_0120 or C8J_0418 or C8J_1233 or C8J_1234
   KEGG R00742

9. Pyruvate:carbon-dioxide ligase (ADP-forming) (MNXR4112_i), EC 6.4.1.1
   pyruvate + ATP + bicarbonate ⇌ H(+) + oxaloacetate + ADP + phosphate  (intracellular)
   Genes: C8J_0870 or C8J_0974
   KEGG R00344

10. ATP:oxaloacetate carboxy-lyase (transphosphorylating;phosphoenolpyruvate-forming) (MNXR4383_i), EC 4.1.1.49
   CO(2) + ADP + phosphoenolpyruvate ⇌ ATP + oxaloacetate  (intracellular)
   Genes: C8J_0869
   KEGG R00341

11. (S)-malate:NAD+ oxidoreductase (MNXR3464_i), EC 1.1.1.299, 1.1.1.37, 1.1.1.38
   H(+) + NADH(2-) + oxaloacetate ⇌ NAD(+) + (S)-malate  (intracellular)
   Genes: C8J_0493
   KEGG R00342

12. (S)-malate hydro-lyase (fumarate-forming) (MNXR2338_i), EC 4.2.1.2
   H2O + fumarate(2-) ⇌ (S)-malate  (intracellular)
   Genes: C8J_1282
   KEGG R01082

13. (S)-Malate:NADP+ oxidoreductase(oxaloacetate-decarboxylating) (MNXR3471_i), EC 1.1.1.38, 1.1.1.39, 1.1.1.40, 4.1.1.3
   CO(2) + pyruvate + NADPH ⇌ NADP(+) + (S)-malate  (intracellular)
   Genes: C8J_1230
   KEGG R00216

14. (S)-Malate:(acceptor) oxidoreductase (MNXR59231_i), EC 1.1.5.4, 1.1.99.16
   H(+) + FAD + (S)-malate ⇌ H(+) + FADH2 + oxaloacetate  (intracellular)
   Genes: C8J_0368
   KEGG R01257

15. (S)-Lactate:oxaloacetate oxidoreductase (MNXR6946_i), EC 1.1.99.7
   pyruvate + (S)-malate ⇌ (S)-lactate + oxaloacetate  (intracellular)
   Genes: C8J_1111
   KEGG R01447

16. (S)-Lactate:NAD+ oxidoreductase (MNXR3215_i), EC 1.1.1.27
   H(+) + NADH(2-) + pyruvate ⇌ (S)-lactate + NAD(+)  (intracellular)
   Genes: C8J_1111
   KEGG R00703

17. (S)-Lactate:ferricytochrome-c 2-oxidoreductase (MNXR3190_i), EC 1.1.2.3
   2 H(+) + pyruvate + 2 ferrocytochrome c ⇌ (S)-lactate + 2 ferricytochrome c  (intracellular)
   Genes: C8J_1111
   KEGG R00196

18. (S)-malate:NAD+ oxidoreductase (decarboxylating) (MNXR3470_i), EC 1.1.1.38, 1.1.1.39, 1.1.1.40, 4.1.1.3
   NAD(+) + (S)-malate ⇌ NADH(2-) + CO(2) + pyruvate  (intracellular)
   Genes: C8J_1230
   KEGG R00214

19. pyruvate:thiamin diphosphate acetaldehydetransferase (decarboxylating) (MNXR59103_i), EC 1.2.4.1, 2.2.1.6, 4.1.1.1
   H(+) + H(+) + pyruvate + Thiamine diphosphate ⇌ CO(2) + 2-Hydroxyethyl-ThPP  (intracellular)
   Genes: C8J_0536 or C8J_0537
   KEGG R00014

20. phosphate:oxaloacetate carboxy-lyase (adding phosphate;phosphoenolpyruvate-forming) (MNXR4381_i), EC 4.1.1.31
   H(+) + oxaloacetate + phosphate ⇌ CO(2) + H2O + phosphoenolpyruvate  (intracellular)
   Genes: C8J_0869
   KEGG R00345

21. GTP:oxaloacetate carboxy-lyase (adding GTP;phosphoenolpyruvate-forming) (MNXR55831_i), EC 4.1.1.32
   H(+) + oxaloacetate + GTP ⇌ CO(2) + GDP(2-) + phosphoenolpyruvate  (intracellular)
   Genes: C8J_0869
   KEGG R00431

22. ITP:oxaloacetate carboxy-lyase (adding ITP; phosphoenolpyruvate-forming) (MNXR57656_i), EC 4.1.1.32, 4.1.1.49
   H(+) + CO(2) + phosphoenolpyruvate + IDP ⇌ ITP(3-) + oxaloacetate  (intracellular)
   Genes: C8J_0869
   KEGG R00726

23. oxaloacetate carboxy-lyase (pyruvate-forming) (MNXR3932_i), EC 1.1.1.38, 1.1.1.40, 4.1.1.-, 4.1.1.3
   H(+) + oxaloacetate ⇌ CO(2) + pyruvate  (intracellular)
   Genes: C8J_0870 or C8J_0974
   KEGG R00217, R00219

24. pyruvate:ferredoxin 2-oxidoreductase (CoA-acetylating) (MNXR56605_i), EC 1.2.7.-, 1.2.7.1
   H(+) + CO(2) + reduced ferredoxin + acetyl-CoA(4-) ⇌ CoA + oxidized ferredoxin + pyruvate  (intracellular)
   Genes: C8J_1381
   KEGG R01196

25. ATP:pyruvate 2-O-phosphotransferase (MNXR4545_i), EC 2.7.1.40
   pyruvate + ATP ⇌ H(+) + ADP + phosphoenolpyruvate  (intracellular)
   Genes: C8J_0367 or C8J_0309
   KEGG R00200

26. NTP:pyruvate O2-phosphotransferase (MNXR15015_i), EC 2.7.1.40
   pyruvate + ribonucleoside triphosphate ⇌ ribonucleoside diphosphate + phosphoenolpyruvate  (intracellular)
   Genes: C8J_0367
   KEGG R02320

27. ATP:pyruvate,water phosphotransferase (MNXR4414_i), EC 2.7.9.2
   H2O + pyruvate + ATP ⇌ 2 H(+) + AMP + phosphoenolpyruvate + phosphate  (intracellular)
   Genes: C8J_0367
   KEGG R00199

28. (S)-malate:NADP+ oxidoreductase (MNXR3468_i), EC 1.1.1.299, 1.1.1.82
   H(+) + oxaloacetate + NADPH ⇌ NADP(+) + (S)-malate  (intracellular)
   Genes: C8J_0493
   KEGG R00343

29. enzyme N6-(dihydrolipoyl)lysine:NAD+ oxidoreductase (MNXR60456_i), EC 1.8.1.4
   H(+) + NADH(2-) + Enzyme N6-(lipoyl)lysine ⇌ dihydrolipoylprotein + NAD(+)  (intracellular)
   Genes: C8J_0496 or C8J_0497 or C8J_0498 or C8J_0499
   KEGG R07618

30. Succinate:ubiquinone oxidoreductase (MNXR35686_i), EC 1.3.5.1
   succinate(2-) + Ubiquinone ⇌ Ubiquinol + fumarate(2-)  (intracellular)
   Genes: C8J_0383 or C8J_0384 or C8J_0385 or C8J_0412 or C8J_0413 or C8J_0414
   KEGG R02164

Genes: C8J_1111, C8J_0367, C8J_0309, C8J_0869, C8J_1282, C8J_0493, C8J_0870, C8J_0974, C8J_0505, C8J_1625, C8J_0656, C8J_0657, C8J_1230, C8J_0368, C8J_1436, C8J_0120, C8J_0418, C8J_1233, C8J_1234, C8J_0536, C8J_0537, C8J_0496, C8J_0497, C8J_0498, C8J_0499, C8J_0383, C8J_0384, C8J_0385, C8J_0412, C8J_0413, C8J_0414, C8J_1381